One subsystem of m2GEM (ssbio/Alveolar-Macrophage), a genome-scale metabolic model of Homo sapiens: 18 reactions and 25 genes.

1. MAR04130, EC 2.7.1.6
   ATP + galactose => ADP + alpha-D-galactose-1-phosphate + H+  (cytosol)
   Genes: GALK1 or GALK2

2. UDP-glucose:alpha-D-galactose-1-phosphate uridylyltransferase, EC 2.7.7.12
   glucose-1-phosphate + UDP-galactose <=> alpha-D-galactose-1-phosphate + UDP-glucose  (cytosol)
   Genes: GALT

3. UTP:alpha-D-galactose-1-phosphate uridylyltransferase, EC 2.7.7.12
   alpha-D-galactose-1-phosphate + H+ + UTP => PPi + UDP-galactose  (cytosol)
   Genes: GALT

4. UDP-glucose 4-epimerase, EC 5.1.3.2
   UDP-galactose <=> UDP-glucose  (cytosol)
   Genes: GALE
   Evidence: PMID 191453, 845161

5. UDP-glucose:alpha-D-galactose-1-phosphate uridylyltransferase, EC 2.7.7.12
   galactose-1-phosphate + UDP-glucose => glucose-1-phosphate + UDP-galactose  (cytosol)
   Genes: GALT
   Evidence: PMID 10993714

6. UTP:alpha-D-glucose-1-phosphate uridylyltransferase, EC 2.7.7.9
   glucose-1-phosphate + H+ + UTP => PPi + UDP-glucose  (cytosol)
   Genes: UGP2
   Evidence: PMID 223665, 4433565, 4436332, 6318818, 6320876, 8612650

7. sucrose glucohydrolase, EC 3.2.1.10, 3.2.1.20, 3.2.1.48
   H2O + sucrose => fructose + glucose  (extracellular)
   Genes: SI or GAA or GANC or MGAM
   Evidence: PMID 12055199

8. ATP:alpha-D-galactose 1-phosphotransferase, EC 2.7.1.6
   ATP + galactose => ADP + galactose-1-phosphate + H+  (cytosol)
   Genes: GALK1 or GALK2 or FAM227B
   Evidence: PMID 8908517

9. Galactosylglycerol galactohydrolase, EC 3.2.1.22, 3.2.1.23
   galactosylglycerol + H2O => galactose + glycerol  (extracellular)
   Genes: GLA or RPL36A
   Evidence: PMID 3569296

10. UDP-alpha-D-galactose:D-glucose 4-beta-D-galactosyltransferase, EC 2.4.1.22
   glucose + UDP-galactose => H+ + lactose + UDP  (Golgi apparatus)
   Genes: B4GALT1 or B4GALT2 or LALBA

11. ATP:D-tagatose 6-phosphotransferase, EC 2.7.1.3
   ATP + D-tagatose => ADP + D-tagatose-6-phosphate + H+  (cytosol)
   Genes: KHK

12. CTP:D-tagatose 6-phosphate 1-phosphotransferase, EC 2.7.1.11
   CDP + H+ + tagatose-1,6-bisphosphate <=> CTP + D-tagatose-6-phosphate  (cytosol)
   Genes: PFKP or PFKL or PFKM
   Evidence: PMID 131802, 1810251, 193556, 2987258, 6091737

13. ITP:D-tagatose 6-phosphate 1-phosphotransferase, EC 2.7.1.11
   D-tagatose-6-phosphate + ITP <=> H+ + IDP + tagatose-1,6-bisphosphate  (cytosol)
   Genes: PFKP or PFKL or PFKM
   Evidence: PMID 131802, 1810251

14. MAR08762, EC 4.1.2.13
   D-tagatose-6-phosphate <=> DHAP + glyceraldehyde  (cytosol)
   Genes: ALDOC or ALDOB or ALDOA

15. D-Tagatose 1-Phosphate D-Glyceraldehyde-3-Phosphate-Lyase, EC 4.1.2.13
   D-Tagatose 1-Phosphate <=> DHAP + glyceraldehyde  (cytosol)
   Genes: ALDOB
   Evidence: PMID 2996495, 6284103, 6298387

16. MAR08764, EC 3.2.1.108
   H2O + lactose => galactose + glucose  (lysosome)
   Genes: LCT

17. galactitol:NADP+ 1-oxidoreductase, EC 1.1.1.21
   galactose + H+ + NADPH <=> galactitol + NADP+  (cytosol)
   Genes: AKR1B1 or AKR1B10

18. Ketohexokinase (D-Tagatose), EC 2.7.1.3
   ATP + D-tagatose => ADP + H+ + D-Tagatose 1-Phosphate  (cytosol)
   Genes: KHK
   Evidence: PMID 2996495, 6284103, 6298387

Subsystem: Galactose metabolism